One subsystem of Path2Models BMID000000142125, a genome-scale metabolic model of Blattabacterium sp. (Panesthia angustipennis spadica) str. BPAA: 4 reactions and 2 genes.
The model assigns no subsystems; reactions are grouped by the KEGG pathway of their KEGG reaction, so a group may be only a fragment of its pathway. Arrows are two-way because the pipeline did not curate directions.

1. L-Phenylalanine:2-oxoglutarate aminotransferase, EC 2.6.1.1, 2.6.1.24, 2.6.1.42, 2.6.1.5, 2.6.1.57, 2.6.1.58, 2.6.1.60, 2.6.1.7, 2.6.1.9
   2-oxoglutarate + L-phenylalanine ⇌ keto-phenylpyruvate + L-glutamate  (intracellular)
   Genes: BPAA_208 or BPAA_289

2. L-phenylalanine:NAD+ oxidoreductase (deaminating), EC 1.4.1.20, 1.4.1.9
   H2O + NAD(+) + L-phenylalanine ⇌ H(+) + NADH(2-) + NH4(+) + keto-phenylpyruvate  (intracellular)
   Genes: BPAA_208 or BPAA_289

3. L-Phenylalanine:oxygen oxidoreductase (deaminating), EC 1.4.3.2
   H2O + dioxygen + L-phenylalanine ⇌ NH4(+) + keto-phenylpyruvate + hydrogen peroxide  (intracellular)
   Genes: BPAA_208 or BPAA_289

4. L-phenylalanine:pyruvate aminotransferase, EC 2.6.1.58
   pyruvate + L-phenylalanine ⇌ keto-phenylpyruvate + L-alanine zwitterion  (intracellular)
   Genes: BPAA_208 or BPAA_289

Genes: BPAA_208, BPAA_289

Subsystem: Phenylalanine metabolism